A KEGG organism pathway
Organism: Methanosarcina barkeri Fusaro (Prokaryotes > Archaea > Methanobacteriota > Methanosarcina)
Derived from the reference map by orthology, which does not show that the pathway is active here.

Reactions
L-Selenocysteine => L-Alanine + Hydrogen selenide. L-Selenocysteine + Reduced acceptor <=> Hydrogen selenide + L-Alanine + Acceptor (R03599, EC 4.4.1.16). Catalysed by cysteine desulfurase / selenocysteine lyase: Mbar_A0729.
Selenohomocysteine => L-Selenomethionine. Selenohomocysteine + 5-Methyltetrahydropteroyltri-L-glutamate <=> L-Selenomethionine + Tetrahydropteroyltri-L-glutamate (R09365, EC 2.1.1.14). Catalysed by 5-methyltetrahydropteroyltriglutamate--homocysteine methyltransferase: Mbar_A1022, Mbar_A1023.
L-Selenomethionine => Methaneselenol. L-Selenomethionine + H2O <=> Methaneselenol + Ammonia + 2-Oxobutanoate (R04770, EC 4.4.1.11). Catalysed by methionine-gamma-lyase: Mbar_A3023.
L-Selenomethionine => Selenomethionyl-tRNA(Met). ATP + L-Selenomethionine + tRNA(Met) <=> AMP + Diphosphate + Selenomethionyl-tRNA(Met) (R04773, EC 6.1.1.10). Catalysed by methionyl-tRNA synthetase: Mbar_A0543.
Selenite => Hydrogen selenide. Hydrogen selenide + 3 NADP+ + 3 H2O <=> Selenite + 3 NADPH + 5 H+ (R03596, EC 1.8.1.9). Catalysed by thioredoxin reductase (NADPH): Mbar_A2898.
Methylselenic acid => Methaneselenol. 2 NADPH + 2 H+ + Methylselenic acid <=> 2 NADP+ + 2 H2O + Methaneselenol (R09372, EC 1.8.1.9). Catalysed by thioredoxin reductase (NADPH): Mbar_A2898.

The pathway described above: Selenocompound metabolism - Methanosarcina barkeri Fusaro
KEGG pathway mba00450
Class: Metabolism > Metabolism of other amino acids
